One subsystem of BiGGr 562_59215, a genome-scale metabolic model of Escherichia coli (genome 562.59215): 4 reactions and 6 genes.
The model file names no subsystems; reactions are grouped by the subsystem or pathway that their identifiers have in BiGG, VMH, KEGG or MetaCyc, so a group may be only a fragment of its pathway.

reaction | equation | compartment | EC | gene rule | PMID
glutaminase | L-glutamine + H2O -> L-glutamate(1-) + ammonium | periplasm | 1.4.1.13, 1.4.7.1, 3.5.1.2 | OOONHCIN_00137 | -
Glutamate Decarboxylase | L-glutamate(1-) + hydron -> gamma-aminobutyric acid + CO2 | cytosol | 4.1.1.15 | OOONHCIN_04261 or OOONHCIN_01963 | -
glutamate synthase (NADPH) | 2-oxoglutarate(2-) + L-glutamine + hydron + NADPH(4-) -> 2 L-glutamate(1-) + NADP(3-) | cytosol | 1.4.1.13 | OOONHCIN_03957 and OOONHCIN_03956 | -
glutamine synthetase | ATP(4-) + L-glutamate(1-) + ammonium -> ADP(3-) + L-glutamine + hydron + phosphate | cytosol | 6.3.1.2 | OOONHCIN_04635 | -

Subsystem: Glutamate metabolism